A KEGG organism pathway
Organism: Marinomonas arctica (Prokaryotes > Bacteria > other Gammaproteobacteria > Marinomonas) (part 7 of 8)
Genes are placed on KEGG's reference pathway by orthology. The organism may not use every step.

Further reactions:
* Heme <=> Heme O. Heme + H2O + trans,trans-Farnesyl diphosphate <=> Heme O + Diphosphate (R07411, EC 2.5.1.141). Catalysed by heme o synthase: IBG28_00425.
* Hydroxyproline <=> L-1-Pyrroline-3-hydroxy-5-carboxylate. Hydroxyproline + NAD+ <=> L-1-Pyrroline-3-hydroxy-5-carboxylate + NADH + H+ (R03291, EC 1.5.1.2). Catalysed by pyrroline-5-carboxylate reductase: IBG28_02445.
* Hydroxyproline <=> L-1-Pyrroline-3-hydroxy-5-carboxylate. Hydroxyproline + NADP+ <=> L-1-Pyrroline-3-hydroxy-5-carboxylate + NADPH + H+ (R03293, EC 1.5.1.2). Catalysed by pyrroline-5-carboxylate reductase: IBG28_02445.
* alpha-D-Ribose 1-phosphate <=> D-Ribose 5-phosphate (R01057, EC 5.4.2.2). Catalysed by phosphoglucomutase: IBG28_10435.
* UMP <=> UTP. UTP + H2O <=> UMP + Diphosphate (R00662, EC 3.6.1.9, 3.6.1.-). Catalysed by nucleoside triphosphate diphosphatase: mazG; nucleoside triphosphate pyrophosphatase: maf; UTP pyrophosphatase: IBG28_00970.
* UMP <=> Uridine. UMP + H2O <=> Uridine + Orthophosphate (R00963, EC 3.1.3.5, 3.1.3.-). Catalysed by 5'/3'-nucleotidase: surE; pyrimidine 5'-nucleotidase: yjjG; 5'-nucleotidase / UDP-sugar diphosphatase: IBG28_20415.
* UMP <=> Uracil. UMP + Diphosphate <=> Uracil + 5-Phospho-alpha-D-ribose 1-diphosphate (R00966, EC 2.4.2.9). Catalysed by uracil phosphoribosyltransferase: upp (IBG28_15245); pyrimidine operon attenuation protein / uracil phosphoribosyltransferase: pyrR (IBG28_02420).
* UMP <=> Uridine. UTP + Uridine <=> UDP + UMP (R00967). Catalysed by uridine kinase: IBG28_02850.
* UMP <=> Uridine. GTP + Uridine <=> GDP + UMP (R00968, EC 2.7.1.48). Catalysed by uridine kinase: IBG28_02850.
* UMP <=> Uridine. ITP + Uridine <=> IDP + UMP (R00970). Catalysed by uridine kinase: IBG28_02850.
* UMP <=> Uridine. dGTP + Uridine <=> dGDP + UMP (R01880). Catalysed by uridine kinase: IBG28_02850.
* UMP <=> Uridine. dTTP + Uridine <=> dTDP + UMP (R02097). Catalysed by uridine kinase: IBG28_02850.
* UMP <=> Uridine. dCTP + Uridine <=> dCDP + UMP (R02327). Catalysed by uridine kinase: IBG28_02850.
* UMP <=> Uridine. dUTP + Uridine <=> dUDP + UMP (R02332). Catalysed by uridine kinase: IBG28_02850.
* UMP <=> Uracil. UMP + H2O <=> Uracil + D-Ribose 5-phosphate (R12955, EC 3.2.2.10). Catalysed by pyrimidine/purine-5'-nucleotide nucleosidase: IBG28_17815.
* Riboflavin <=> FMN. FMN + H2O <=> Riboflavin + Orthophosphate (R00548, EC 3.1.3.102, 3.1.3.2). Catalysed by acid phosphatase (class B): aphA (IBG28_03590); FMN hydrolase / 5-amino-6-(5-phospho-D-ribitylamino)uracil phosphatase: IBG28_04110.
* Thiamin diphosphate <=> Thiamin monophosphate. Thiamin diphosphate + H2O <=> Thiamin monophosphate + Orthophosphate (R00615, EC 3.6.1.-). Catalysed by ribosome biogenesis GTPase / thiamine phosphate phosphatase: rsgA.
* Thiamin diphosphate <=> Thiamin triphosphate. Thiamin diphosphate + ADP <=> Thiamin triphosphate + AMP (R11319, EC 2.7.4.3). Catalysed by adenylate kinase: adk.
* Inositol 1-phosphate <=> myo-Inositol. Inositol 1-phosphate + H2O <=> myo-Inositol + Orthophosphate (R01185, EC 3.1.3.25). Catalysed by myo-inositol-1(or 4)-monophosphatase: IBG28_00960, IBG28_13560, IBG28_15325, IBG28_17690.
* myo-Inositol <=> 2,4,6/3,5-Pentahydroxycyclohexanone. myo-Inositol + NAD+ <=> 2,4,6/3,5-Pentahydroxycyclohexanone + NADH + H+ (R01183, EC 1.1.1.18). Catalysed by myo-inositol 2-dehydrogenase / D-chiro-inositol 1-dehydrogenase: iolG (IBG28_13580).
* 2,4,6/3,5-Pentahydroxycyclohexanone <=> 3D-3,5/4-Trihydroxycyclohexane-1,2-dione. 2,4,6/3,5-Pentahydroxycyclohexanone <=> 3D-3,5/4-Trihydroxycyclohexane-1,2-dione + H2O (R02782, EC 4.2.1.44). Catalysed by inosose dehydratase: iolE (IBG28_13595).
* 3D-3,5/4-Trihydroxycyclohexane-1,2-dione <=> 5-Deoxy-D-glucuronate. 3D-3,5/4-Trihydroxycyclohexane-1,2-dione + H2O <=> 5-Deoxy-D-glucuronate (R08603, EC 3.7.1.22). Catalysed by 3D-(3,5/4)-trihydroxycyclohexane-1,2-dione acylhydrolase (decyclizing): iolD (IBG28_13600).
* 5-Deoxy-D-glucuronate <=> 2-Deoxy-5-keto-D-gluconic acid (R08503, EC 5.3.1.30). Catalysed by 5-deoxy-glucuronate isomerase: iolB (IBG28_13585).
* Menaquinone <=> Menaquinol. Menaquinone + H+ + NADH <=> Menaquinol + NAD+ (R02964, EC 1.6.5.2). Catalysed by NAD(P)H dehydrogenase (quinone): wrbA (IBG28_09050), wrbA (IBG28_19545); NAD(P)H dehydrogenase (quinone): IBG28_00025.
* 4-Hydroxybenzoate <=> 4-Hydroxybenzaldehyde. 4-Hydroxybenzaldehyde + NAD+ + H2O <=> 4-Hydroxybenzoate + NADH + H+ (R01293, EC 1.2.1.28). Catalysed by benzaldehyde dehydrogenase (NAD): IBG28_02215.
* 3,4-Dihydroxybenzoate <=> 4-Carboxy-2-hydroxymuconate semialdehyde. 3,4-Dihydroxybenzoate + Oxygen <=> 4-Carboxy-2-hydroxymuconate semialdehyde (R01632, EC 1.13.11.8). Catalysed by protocatechuate 4,5-dioxygenase, alpha chain: ligA (IBG28_02225), IBG28_02960; protocatechuate 4,5-dioxygenase, beta chain: IBG28_02230, IBG28_02965.
* 4-Hydroxybenzoate <=> 3,4-Dihydroxybenzoate. 4-Hydroxybenzoate + Oxygen + NADPH + H+ <=> 3,4-Dihydroxybenzoate + NADP+ + H2O (R01298, EC 1.14.13.2). Catalysed by p-hydroxybenzoate 3-monooxygenase: pobA (IBG28_18720).
* 2-Polyprenyl-6-methoxy-1,4-benzoquinone <=> 2-Polyprenyl-3-methyl-6-methoxy-1,4-benzoquinone. 2-Polyprenyl-6-methoxy-1,4-benzoquinone + S-Adenosyl-L-methionine <=> 2-Polyprenyl-3-methyl-6-methoxy-1,4-benzoquinone + S-Adenosyl-L-homocysteine (R08774). Catalysed by demethylmenaquinone methyltransferase / 2-methoxy-6-polyprenyl-1,4-benzoquinol methylase: ubiE.
* 2-Polyprenyl-3-methyl-6-methoxy-1,4-benzoquinone <=> 2-Polyprenyl-3-methyl-5-hydroxy-6-methoxy-1,4-benzoquinone. 2-Polyprenyl-3-methyl-6-methoxy-1,4-benzoquinone + Reduced acceptor + Oxygen <=> 2-Polyprenyl-3-methyl-5-hydroxy-6-methoxy-1,4-benzoquinone + Acceptor + H2O (R08775, EC 1.14.13.-). Catalysed by 3-demethoxyubiquinol 3-hydroxylase: coq7.
* Links Ubiquinol and Ubiquinone. 2 Ubiquinol + Oxygen + 4 H+ <=> 2 Ubiquinone + 2 H2O + 4 H+ (R11325, EC 7.1.1.7). Catalysed by cytochrome bd ubiquinol oxidase subunit I: IBG28_14020, IBG28_18350, IBG28_19640; cytochrome bd ubiquinol oxidase subunit II: cydB (IBG28_14015), cydB (IBG28_18345), cydB (IBG28_19645).
* Links Ubiquinol and Ubiquinone. 2 Ubiquinol + Oxygen + 8 H+ <=> 2 Ubiquinone + 2 H2O + 8 H+ (R11335, EC 7.1.1.3). Catalysed by cytochrome o ubiquinol oxidase subunit II: cyoA (IBG28_00405); cytochrome o ubiquinol oxidase subunit I: cyoB (IBG28_00410).
* Carboxynorspermidine <=> Norspermidine. Carboxynorspermidine <=> Norspermidine + CO2 (R09082, EC 4.1.1.96). Catalysed by carboxynorspermidine decarboxylase: nspC (IBG28_05705).
* meso-2,6-Diaminoheptanedioate <=> UDP-N-acetylmuramoyl-L-alanyl-gamma-D-glutamyl-meso-2,6-diaminopimelate. ATP + UDP-N-acetylmuramoyl-L-alanyl-D-glutamate + meso-2,6-Diaminoheptanedioate <=> ADP + Orthophosphate + UDP-N-acetylmuramoyl-L-alanyl-gamma-D-glutamyl-meso-2,6-diaminopimelate (R02788, EC 6.3.2.13). Catalysed by UDP-N-acetylmuramoyl-L-alanyl-D-glutamate--2,6-diaminopimelate ligase: IBG28_11940.
* UDP-N-acetylmuramoyl-L-alanyl-gamma-D-glutamyl-meso-2,6-diaminopimelate <=> UDP-N-acetylmuramoyl-L-alanyl-D-glutamyl-6-carboxy-L-lysyl-D-alanyl-D-alanine. ATP + UDP-N-acetylmuramoyl-L-alanyl-gamma-D-glutamyl-meso-2,6-diaminopimelate + D-Alanyl-D-alanine <=> ADP + Orthophosphate + UDP-N-acetylmuramoyl-L-alanyl-D-glutamyl-6-carboxy-L-lysyl-D-alanyl-D-alanine (R04617, EC 6.3.2.10). Catalysed by UDP-N-acetylmuramoyl-tripeptide--D-alanyl-D-alanine ligase: murF (IBG28_11935).
* UDP-N-acetylmuramoyl-L-alanyl-D-glutamyl-6-carboxy-L-lysyl-D-alanyl-D-alanine <=> Undecaprenyl-diphospho-N-acetylmuramoyl-L-alanyl-D-glutamyl-meso-2,6-diaminopimeloyl-D-alanyl-D-alanine. UDP-N-acetylmuramoyl-L-alanyl-D-glutamyl-6-carboxy-L-lysyl-D-alanyl-D-alanine + di-trans,poly-cis-Undecaprenyl phosphate <=> UMP + Undecaprenyl-diphospho-N-acetylmuramoyl-L-alanyl-D-glutamyl-meso-2,6-diaminopimeloyl-D-alanyl-D-alanine (R05630, EC 2.7.8.13). Catalysed by phospho-N-acetylmuramoyl-pentapeptide-transferase: IBG28_11930.
* Undecaprenyl-diphospho-N-acetylmuramoyl-L-alanyl-D-glutamyl-meso-2,6-diaminopimeloyl-D-alanyl-D-alanine <=> Undecaprenyl-diphospho-N-acetylmuramoyl-(N-acetylglucosamine)-L-alanyl-D-glutamyl-meso-2,6-diaminopimeloyl-D-alanyl-D-alanine. Undecaprenyl-diphospho-N-acetylmuramoyl-L-alanyl-D-glutamyl-meso-2,6-diaminopimeloyl-D-alanyl-D-alanine + UDP-N-acetyl-alpha-D-glucosamine <=> Undecaprenyl-diphospho-N-acetylmuramoyl-(N-acetylglucosamine)-L-alanyl-D-glutamyl-meso-2,6-diaminopimeloyl-D-alanyl-D-alanine + UDP (R05032, EC 2.4.1.227). Catalysed by UDP-N-acetylglucosamine--N-acetylmuramyl-(pentapeptide) pyrophosphoryl-undecaprenol N-acetylglucosamine transferase: murG (IBG28_11915).
* UDP-glucose <=> D-Glucose 1-phosphate. UDP-glucose + H2O <=> UMP + D-Glucose 1-phosphate (R00287, EC 3.6.1.9). Catalysed by nucleoside triphosphate diphosphatase: mazG.
* Sucrose <=> D-Glucose + D-Fructose. Sucrose + H2O <=> D-Fructose + D-Glucose (R00801, EC 3.2.1.20, 3.2.1.26). Catalysed by alpha-glucosidase: IBG28_00105, IBG28_07950, IBG28_10790, IBG28_20355; beta-fructofuranosidase: IBG28_08005.
* Sucrose <=> D-Glucose 1-phosphate. Sucrose + Orthophosphate <=> D-Fructose + D-Glucose 1-phosphate (R00803, EC 2.4.1.7). Catalysed by sucrose phosphorylase: IBG28_12680.
* Sucrose <=> D-Fructose. Sucrose + Amylose <=> D-Fructose + Amylose (R01823, EC 2.4.1.4). Catalysed by amylosucrase: IBG28_01405.
* Cellobiose <=> D-Glucose. Cellobiose + H2O <=> 2 D-Glucose (R00306, EC 3.2.1.21). Catalysed by beta-glucosidase: IBG28_01035; beta-glucosidase: IBG28_20135.
* Cellodextrin <=> Cellobiose. Cellodextrin + (n-2) H2O <=> (n-2) D-Glucose + Cellobiose (R02887, EC 3.2.1.21). Catalysed by beta-glucosidase: IBG28_01035; beta-glucosidase: IBG28_20135.
* beta-D-Glucoside <=> D-Glucose. beta-D-Glucoside + H2O <=> D-Glucose + ROH (R03527, EC 3.2.1.21). Catalysed by beta-glucosidase: IBG28_01035; beta-glucosidase: IBG28_20135.
* D-Glucarate <=> 5-Dehydro-4-deoxy-D-glucarate. D-Glucarate <=> 5-Dehydro-4-deoxy-D-glucarate + H2O (R02752, EC 4.2.1.40). Catalysed by glucarate dehydratase: gudD (IBG28_02345), IBG28_02370.
* 5-Dehydro-4-deoxy-D-glucarate <=> 2,5-Dioxopentanoate. 5-Dehydro-4-deoxy-D-glucarate <=> 2,5-Dioxopentanoate + H2O + CO2 (R02279, EC 4.2.1.41). Catalysed by 5-dehydro-4-deoxyglucarate dehydratase: IBG28_02340.
* 5-Dehydro-4-deoxy-D-glucarate <=> 2-Hydroxy-3-oxopropanoate. 5-Dehydro-4-deoxy-D-glucarate <=> Pyruvate + 2-Hydroxy-3-oxopropanoate (R02754, EC 4.1.2.20). Catalysed by 2-dehydro-3-deoxyglucarate aldolase: IBG28_02280.
* D-Glucarate <=> 2-Dehydro-3-deoxy-D-glucarate. D-Glucarate <=> 2-Dehydro-3-deoxy-D-glucarate + H2O (R08056, EC 4.2.1.40). Catalysed by glucarate dehydratase: gudD, IBG28_02370.
* L-Gulonate <=> D-Fructuronate. L-Gulonate + NAD+ <=> D-Fructuronate + NADH + H+ (R10848, EC 1.1.1.380). Catalysed by L-gulonate 5-dehydrogenase: IBG28_00195.
* L-Arabinonate <=> 2-Dehydro-3-deoxy-L-arabinonate. L-Arabinonate <=> 2-Dehydro-3-deoxy-L-arabinonate + H2O (R02522, EC 4.2.1.25). Catalysed by L-arabonate dehydrase: IBG28_19355.
* O-Succinyl-L-homoserine <=> 2-Oxobutanoate. O-Succinyl-L-homoserine + H2O <=> 2-Oxobutanoate + Succinate + Ammonia (R00999, EC 2.5.1.48). Catalysed by cystathionine gamma-synthase: IBG28_03995.
* O-Succinyl-L-homoserine <=> L-Homocysteine. O-Succinyl-L-homoserine + Hydrogen sulfide <=> L-Homocysteine + Succinate (R01288, EC 2.5.1.48, 2.5.1.-). Catalysed by cystathionine gamma-synthase: IBG28_03995; O-succinylhomoserine sulfhydrylase: IBG28_09570.
* (Indol-3-yl)acetamide <=> Indole-3-acetate. (Indol-3-yl)acetamide + H2O <=> Indole-3-acetate + Ammonia (R03096, EC 3.5.1.4). Catalysed by amidase: IBG28_02000, IBG28_03685.
* 3-Indoleacetonitrile <=> Indole-3-acetate. 3-Indoleacetonitrile + 2 H2O <=> Indole-3-acetate + Ammonia (R03093, EC 3.5.5.1). Catalysed by nitrilase: IBG28_18235, IBG28_18320, IBG28_18330.
* 4-Hydroxybenzoyl-CoA <=> 4-Hydroxybenzoate. 4-Hydroxybenzoyl-CoA + H2O <=> 4-Hydroxybenzoate + CoA (R01301, EC 3.1.2.23). Catalysed by 4-hydroxybenzoyl-CoA thioesterase: IBG28_06895.
* Phenylacetyl-CoA <=> Phenylacetic acid. Phenylacetyl-CoA + H2O <=> Phenylacetic acid + CoA (R09840, EC 3.1.2.-). Catalysed by acyl-CoA thioesterase: paaI (IBG28_06575).
* 3-Hydroxyanthranilate <=> Cinnavalininate. 2 3-Hydroxyanthranilate + 4 Oxygen <=> Cinnavalininate + 2 Superoxide + 2 Hydrogen peroxide + 2 H+ (R02670, EC 1.11.1.21). Catalysed by catalase-peroxidase: katG.
* Nicotinate D-ribonucleotide <=> Deamino-NAD+. Deamino-NAD+ + H2O <=> AMP + Nicotinate D-ribonucleotide (R03004, EC 3.6.1.22, 3.6.1.9). Catalysed by NAD+ diphosphatase: nudC (IBG28_17800); nucleoside triphosphate diphosphatase: mazG.
* Nicotinate D-ribonucleotide <=> Nicotinate D-ribonucleoside. Nicotinate D-ribonucleotide + H2O <=> Nicotinate D-ribonucleoside + Orthophosphate (R03346, EC 3.1.3.5). Catalysed by 5'/3'-nucleotidase: surE; 5'-nucleotidase / UDP-sugar diphosphatase: IBG28_20415.
* NAD+ <=> NADP+. ATP + NAD+ <=> ADP + NADP+ (R00104, EC 2.7.1.23). Catalysed by NAD+ kinase: IBG28_10410.
* NAD+ <=> NADP+. NADPH + NAD+ <=> NADP+ + NADH (R00112, EC 1.6.1.1). Catalysed by NAD(P) transhydrogenase: sthA (IBG28_12990).
* dGDP <=> dGTP. dGTP + Pyruvate <=> dGDP + Phosphoenolpyruvate (R01858, EC 2.7.1.40). Catalysed by pyruvate kinase: pyk.
* dGDP <=> dGMP. ATP + dGMP <=> ADP + dGDP (R02090, EC 2.7.4.8). Catalysed by guanylate kinase: gmk.
* dCDP <=> dCMP. ATP + dCMP <=> ADP + dCDP (R01665, EC 2.7.4.25). Catalysed by CMP/dCMP kinase: cmk.
* Links Enzyme N6-(lipoyl)lysine + 4-Methyl-2-oxopentanoate and [Dihydrolipoyllysine-residue (2-methylpropanoyl)transferase] S-(3-methylbutanoyl)dihydrolipoyllysine. 4-Methyl-2-oxopentanoate + Enzyme N6-(lipoyl)lysine <=> [Dihydrolipoyllysine-residue (2-methylpropanoyl)transferase] S-(3-methylbutanoyl)dihydrolipoyllysine + CO2 (R01702, EC 1.2.4.4). Catalysed by 2-oxoisovalerate dehydrogenase E1 component: IBG28_06535.
* 2-(alpha-D-Mannosyl)-3-phosphoglycerate <=> 2-O-(alpha-D-Mannosyl)-D-glycerate. 2-(alpha-D-Mannosyl)-3-phosphoglycerate + H2O <=> 2-O-(alpha-D-Mannosyl)-D-glycerate + Orthophosphate (R05790, EC 3.1.3.70). Catalysed by mannosyl-3-phosphoglycerate phosphatase: IBG28_12670.
* L-Alanine <=> D-Alanine (R00401, EC 5.1.1.1). Catalysed by alanine racemase: alr (IBG28_17200).
* 4-Guanidinobutanamide <=> 4-Guanidinobutanoate. 4-Guanidinobutanamide + H2O <=> 4-Guanidinobutanoate + Ammonia (R03180, EC 3.5.1.4). Catalysed by amidase: IBG28_02000, IBG28_03685.
* 4-Guanidinobutanal <=> 4-Guanidinobutanoate. 4-Guanidinobutanal + NAD+ + H2O <=> 4-Guanidinobutanoate + NADH + H+ (R03177, EC 1.2.1.54). Catalysed by 4-guanidinobutyraldehyde dehydrogenase / NAD-dependent aldehyde dehydrogenase: IBG28_15415.
* Indole <=> L-Tryptophan. L-Serine + Indole <=> L-Tryptophan + H2O (R00674, EC 4.2.1.20). Catalysed by tryptophan synthase alpha chain: IBG28_09540, IBG28_13310; tryptophan synthase beta chain: trpB.
* 3-Dehydroshikimate <=> Shikimate. Shikimate + NAD+ <=> 3-Dehydroshikimate + NADH + H+ (R06847, EC 1.1.1.24). Catalysed by quinate/shikimate dehydrogenase (NAD+): IBG28_03005.
* Pyridoxal phosphate <=> Pyridoxamine phosphate. Pyridoxamine phosphate + H2O + Oxygen <=> Pyridoxal phosphate + Ammonia + Hydrogen peroxide (R00277, EC 1.4.3.5). Catalysed by pyridoxamine 5'-phosphate oxidase: pdxH.
* D-Gluconic acid <=> D-Glucono-1,5-lactone. D-Glucono-1,5-lactone + H2O <=> D-Gluconic acid (R01519, EC 3.1.1.17). Catalysed by gluconolactonase: IBG28_01885.
* D-Glucono-1,5-lactone <=> D-Glucose. D-Glucose + Ubiquinone <=> D-Glucono-1,5-lactone + Ubiquinol (R06620, EC 1.1.5.2). Catalysed by quinoprotein glucose dehydrogenase: IBG28_16105.
* D-Gluconic acid <=> 6-Phospho-D-gluconate. ATP + D-Gluconic acid <=> ADP + 6-Phospho-D-gluconate (R01737, EC 2.7.1.12). Catalysed by gluconokinase: IBG28_18790.
* 2-Dehydro-3-deoxy-D-gluconate <=> (4S)-4,6-Dihydroxy-2,5-dioxohexanoate. 2-Dehydro-3-deoxy-D-gluconate + NAD+ <=> (4S)-4,6-Dihydroxy-2,5-dioxohexanoate + NADH + H+ (R01542, EC 1.1.1.127). Catalysed by 2-dehydro-3-deoxy-D-gluconate 5-dehydrogenase: kduD (IBG28_03305).
* O-Phospho-L-serine <=> L-Cysteine. O-Phospho-L-serine + Hydrogen sulfide <=> L-Cysteine + Orthophosphate (R07274, EC 2.5.1.47). Catalysed by cysteine synthase: cysK.
* Thymine <=> Thymidine. Thymidine + Orthophosphate <=> Thymine + 2-Deoxy-D-ribose 1-phosphate (R01570, EC 2.4.2.2). Catalysed by purine/pyrimidine-nucleoside phosphorylase: IBG28_13085.
* Thymidine <=> dTMP. ATP + Thymidine <=> ADP + dTMP (R01567, EC 2.7.1.21). Catalysed by thymidine kinase: IBG28_07415.
* dTTP <=> dTMP. dTTP + H2O <=> dTMP + Diphosphate (R11323, EC 3.6.1.9, 3.6.1.-). Catalysed by nucleoside triphosphate diphosphatase: mazG; nucleoside triphosphate pyrophosphatase: maf.
* dTMP <=> Thymine. dTMP + H2O <=> Thymine + 2-Deoxy-D-ribose 1-phosphate (R12956, EC 3.2.2.10). Catalysed by pyrimidine/purine-5'-nucleotide nucleosidase: IBG28_17815.
* Thymidine <=> dTMP. dTMP + H2O <=> Thymidine + Orthophosphate (R01569, EC 3.1.3.5, 3.1.3.-). Catalysed by 5'/3'-nucleotidase: surE; pyrimidine 5'-nucleotidase: yjjG; 5'-nucleotidase / UDP-sugar diphosphatase: IBG28_20415.
* 7,8-Diaminononanoate <=> 8-Amino-7-(carboxyamino)nonanoate. 7,8-Diaminononanoate + CO2 <=> 8-Amino-7-(carboxyamino)nonanoate (R12933, EC 6.3.3.3). Catalysed by dethiobiotin synthetase: bioD.
* 3-Hydroxypimeloyl-CoA <=> 3-Oxopimeloyl-CoA. 3-Hydroxypimeloyl-CoA + NAD+ <=> 3-Oxopimeloyl-CoA + NADH + H+ (R05305, EC 1.1.1.35). Catalysed by 3-hydroxyacyl-CoA dehydrogenase / enoyl-CoA hydratase / 3-hydroxybutyryl-CoA epimerase / enoyl-CoA isomerase: fadB.
* 3-Oxopimeloyl-CoA <=> Glutaryl-CoA. 3-Oxopimeloyl-CoA + CoA <=> Glutaryl-CoA + Acetyl-CoA (R05586, EC 2.3.1.16). Catalysed by acetyl-CoA acyltransferase: fadA.
* Biotin <=> Biotinyl-5'-AMP. ATP + Biotin <=> Diphosphate + Biotinyl-5'-AMP (R01074, EC 6.3.4.15). Catalysed by BirA family transcriptional regulator, biotin operon repressor / biotin---[acetyl-CoA-carboxylase] ligase: IBG28_20115.
* Biotinyl-5'-AMP <=> Holo-[carboxylase]. Biotinyl-5'-AMP + Apo-[carboxylase] <=> AMP + Holo-[carboxylase] (R05145, EC 6.3.4.15). Catalysed by BirA family transcriptional regulator, biotin operon repressor / biotin---[acetyl-CoA-carboxylase] ligase: IBG28_20115.
* (S)-Allantoin <=> (R)(-)-Allantoin (R03925, EC 5.1.99.3). Catalysed by allantoin racemase: IBG28_02105.
* Allantoate <=> (S)-Ureidoglycine. Allantoate + H2O <=> (S)-Ureidoglycine + Ammonia + CO2 (R02423, EC 3.5.3.9). Catalysed by allantoate deiminase: IBG28_02020.
* Urea <=> Urea-1-carboxylate. ATP + Urea + HCO3- <=> ADP + Orthophosphate + Urea-1-carboxylate (R00774, EC 6.3.4.6). Catalysed by urea/guanidine carboxylase: uca (IBG28_08440).
* Urea-1-carboxylate <=> CO2. Urea-1-carboxylate + H2O <=> 2 CO2 + 2 Ammonia (R00005, EC 3.5.1.54). Catalysed by allophanate hydrolase: atzF (IBG28_08445).
* Urea <=> HCO3-. Urea + 2 H2O <=> HCO3- + 2 Ammonia (R13420, EC 3.5.1.5). Catalysed by urease subunit alpha: ureC (IBG28_16305); urease subunit beta: IBG28_16310; urease subunit gamma: IBG28_16315.
* HCO3- <=> CO2. HCO3- + H+ <=> CO2 + H2O (R10092, EC 4.2.1.1). Catalysed by carbonic anhydrase: can (IBG28_12785).
* (S)-Ureidoglycine <=> Glycine. (S)-Ureidoglycine + Glyoxylate <=> Glycine + Oxalureate (R10908, EC 2.6.1.112). Catalysed by (S)-ureidoglycine---glyoxylate transaminase: IBG28_02015.
* Maltose <=> D-Glucose. Maltose + H2O <=> 2 D-Glucose (R00028, EC 3.2.1.20). Catalysed by alpha-glucosidase: IBG28_00105, IBG28_07950, IBG28_10790, IBG28_20355.
* 4a-Hydroxytetrahydrobiopterin <=> Dihydrobiopterin. 4a-Hydroxytetrahydrobiopterin <=> Dihydrobiopterin + H2O (R04734, EC 4.2.1.96). Catalysed by 4a-hydroxytetrahydrobiopterin dehydratase: IBG28_01890.
* Tetrahydrobiopterin <=> 7,8-Dihydrobiopterin. Tetrahydrobiopterin + NADP+ <=> 7,8-Dihydrobiopterin + NADPH + H+ (R11765, EC 1.5.1.3). Catalysed by dihydrofolate reductase: folA.
* O-Acetyl-L-serine <=> S-Sulfo-L-cysteine. O-Acetyl-L-serine + Thiosulfate <=> S-Sulfo-L-cysteine + Acetate (R03132, EC 2.5.1.144). Catalysed by S-sulfo-L-cysteine synthase (O-acetyl-L-serine-dependent): cysM (IBG28_05055).
* Naringenin 7-O-beta-D-glucoside <=> Naringin. Naringin + H2O <=> Naringenin 7-O-beta-D-glucoside + beta-L-Rhamnose (R13064, EC 3.2.1.40). Catalysed by alpha-L-rhamnosidase: IBG28_03890.
* Naringenin <=> Naringenin 7-O-beta-D-glucoside. Naringenin 7-O-beta-D-glucoside + H2O <=> Naringenin + beta-D-Glucose (R13081, EC 3.2.1.21). Catalysed by beta-glucosidase: IBG28_01035; beta-glucosidase: IBG28_20135.
* Tyramine <=> 4-Hydroxyphenylacetaldehyde. Tyramine + H2O + Oxygen <=> 4-Hydroxyphenylacetaldehyde + Ammonia + Hydrogen peroxide (R02382, EC 1.4.3.-). Catalysed by tyramine oxidase subunit A: IBG28_02040; tyramine oxidase subunit B: IBG28_02050.
* Ectoine <=> 5-Hydroxyectoine. Ectoine + 2-Oxoglutarate + Oxygen <=> 5-Hydroxyectoine + Succinate + CO2 (R08050, EC 1.14.11.55). Catalysed by ectoine hydroxylase: thpD (IBG28_04615).
* (S)-4-Hydroxymandelonitrile <=> Dhurrin. Dhurrin + H2O <=> (S)-4-Hydroxymandelonitrile + beta-D-Glucose (R10035, EC 3.2.1.21). Catalysed by beta-glucosidase: IBG28_01035; beta-glucosidase: IBG28_20135.
* Galactosylceramide <=> Sulfatide. Sulfatide + H2O <=> Galactosylceramide + Sulfate (R04856, EC 3.1.6.1). Catalysed by arylsulfatase: IBG28_06035.
* Reduced FMN <=> Dimethylbenzimidazole. Reduced FMN + Oxygen <=> Dimethylbenzimidazole + D-Erythrose 4-phosphate + H2O (R09083, EC 1.13.11.79). Catalysed by 5,6-dimethylbenzimidazole synthase: bluB (IBG28_05965).
* 2-Hydroxy-5-carboxymethylmuconate semialdehyde <=> 5-Carboxymethyl-2-hydroxymuconate. 2-Hydroxy-5-carboxymethylmuconate semialdehyde + NADP+ + H2O <=> 5-Carboxymethyl-2-hydroxymuconate + NADPH + H+ (R04419, EC 1.1.1.312). Catalysed by 2-hydroxy-4-carboxymuconate semialdehyde hemiacetal dehydrogenase: IBG28_02995.
* Formaldehyde <=> Formate. Formaldehyde + NAD+ + H2O <=> Formate + NADH + H+ (R00604, EC 1.2.1.46). Catalysed by glutathione-independent formaldehyde dehydrogenase: fdhA (IBG28_06690).
* S-(Hydroxymethyl)glutathione <=> S-Formylglutathione. S-(Hydroxymethyl)glutathione + NAD+ <=> S-Formylglutathione + NADH + H+ (R06983, EC 1.1.1.284). Catalysed by S-(hydroxymethyl)glutathione dehydrogenase / alcohol dehydrogenase: IBG28_04075.
* S-Formylglutathione <=> Formate. S-Formylglutathione + H2O <=> Formate + Glutathione (R00527, EC 3.1.2.12). Catalysed by S-formylglutathione hydrolase: fghA (IBG28_04080).
* D-Galacturonate <=> D-Galactaro-1,5-lactone. D-Galacturonate + NAD+ <=> D-Galactaro-1,5-lactone + NADH + H+ (R10841, EC 1.1.1.203). Catalysed by uronate dehydrogenase: IBG28_03415.
* Molybdoenzyme molybdenum cofactor <=> Guanylyl molybdenum cofactor. Molybdoenzyme molybdenum cofactor + GTP <=> Guanylyl molybdenum cofactor + Diphosphate (R11581, EC 2.7.7.77). Catalysed by molybdenum cofactor guanylyltransferase: IBG28_07800.
* Dopamine <=> 3,4-Dihydroxyphenylacetaldehyde. Dopamine + H2O + Oxygen <=> 3,4-Dihydroxyphenylacetaldehyde + Ammonia + Hydrogen peroxide (R04300, EC 1.4.3.-). Catalysed by tyramine oxidase subunit A: IBG28_02040; tyramine oxidase subunit B: IBG28_02050.
* 5-Oxoproline <=> L-Glutamate. ATP + 5-Oxoproline + 2 H2O <=> ADP + Orthophosphate + L-Glutamate (R00251, EC 3.5.2.9). Catalysed by 5-oxoprolinase (ATP-hydrolysing) subunit A: IBG28_01570.
* Propanoate <=> Propanoyl-CoA. ATP + Propanoate + CoA <=> AMP + Diphosphate + Propanoyl-CoA (R00925, EC 6.2.1.1). Catalysed by acetyl-CoA synthetase: acs.
* Propanoate <=> Propanoyl-CoA. Acetyl-CoA + Propanoate <=> Acetate + Propanoyl-CoA (R00928, EC 2.8.3.1). Catalysed by propionate CoA-transferase: IBG28_06865.
* Propanoate <=> Propanoyl phosphate. ATP + Propanoate <=> ADP + Propanoyl phosphate (R01353, EC 2.7.2.1). Catalysed by acetate kinase: IBG28_09200.
* myo-Inositol 4-phosphate <=> myo-Inositol. myo-Inositol 4-phosphate + H2O <=> myo-Inositol + Orthophosphate (R01186, EC 3.1.3.25). Catalysed by myo-inositol-1(or 4)-monophosphatase: IBG28_00960, IBG28_13560, IBG28_15325, IBG28_17690.
* Agmatine <=> N-Carbamoylputrescine. Agmatine + H2O <=> N-Carbamoylputrescine + Ammonia (R01416, EC 3.5.3.12). Catalysed by agmatine deiminase: aguA (IBG28_14060).
* N-Carbamoylputrescine <=> Putrescine. N-Carbamoylputrescine + H2O <=> Putrescine + CO2 + Ammonia (R01152, EC 3.5.1.53). Catalysed by N-carbamoylputrescine amidase: aguB (IBG28_07655).
* 4-Aminobutyraldehyde <=> 4-Aminobutanoate. 4-Aminobutyraldehyde + NAD+ + H2O <=> 4-Aminobutanoate + NADH + H+ (R02549, EC 1.2.1.-). Catalysed by 4-guanidinobutyraldehyde dehydrogenase / NAD-dependent aldehyde dehydrogenase: IBG28_15415.
* Carboxyspermidine <=> Spermidine. Carboxyspermidine <=> Spermidine + CO2 (R09081, EC 4.1.1.96). Catalysed by carboxynorspermidine decarboxylase: nspC.
* 3,4-Dihydroxymandelaldehyde <=> 3,4-Dihydroxyphenylethyleneglycol. 3,4-Dihydroxyphenylethyleneglycol + NAD+ <=> 3,4-Dihydroxymandelaldehyde + NADH + H+ (R04880, EC 1.1.1.1). Catalysed by alcohol dehydrogenase: IBG28_01075; S-(hydroxymethyl)glutathione dehydrogenase / alcohol dehydrogenase: IBG28_04075; alcohol dehydrogenase: yiaY (IBG28_14645).
* Creatinine <=> N-Methylhydantoin. Creatinine + H2O <=> N-Methylhydantoin + Ammonia (R02922, EC 3.5.4.21). Catalysed by cytosine/creatinine deaminase: codA.
* L-Glutamate 5-semialdehyde <=> L-Glutamate. L-Glutamate 5-semialdehyde + NAD+ + H2O <=> L-Glutamate + NADH + H+ (R00245, EC 1.2.1.88). Catalysed by RHH-type transcriptional regulator, proline utilization regulon repressor / proline dehydrogenase / delta 1-pyrroline-5-carboxylate dehydrogenase: putA.
* 3'-Phosphoadenylyl sulfate <=> Adenylyl sulfate. 3'-Phosphoadenylyl sulfate + H2O <=> Adenylyl sulfate + Orthophosphate (R00508, EC 3.1.3.7). Catalysed by 3'(2'), 5'-bisphosphate nucleotidase: cysQ (IBG28_00100).
* Parapyruvate <=> Pyruvate. Parapyruvate <=> 2 Pyruvate (R00008, EC 4.1.3.17). Catalysed by 4-hydroxy-4-methyl-2-oxoglutarate aldolase: IBG28_02945.
* Arabinan <=> L-Arabinose. Arabinan + H2O <=> Arabinan + L-Arabinose (R01762, EC 3.2.1.55). Catalysed by alpha-L-arabinofuranosidase: IBG28_12490.
* Raffinose <=> Sucrose. Raffinose + H2O <=> D-Galactose + Sucrose (R01103, EC 3.2.1.22). Catalysed by alpha-galactosidase: IBG28_03195; alpha-galactosidase: IBG28_09390.
* Raffinose <=> Melibiose. Raffinose + H2O <=> Melibiose + D-Fructose (R02410, EC 3.2.1.26). Catalysed by beta-fructofuranosidase: IBG28_08005.
* Melibiose <=> D-Glucose. Melibiose + H2O <=> D-Galactose + D-Glucose (R01101, EC 3.2.1.22). Catalysed by alpha-galactosidase: IBG28_03195; alpha-galactosidase: IBG28_09390.
* Stachyose <=> D-Gal alpha 1->6D-Gal alpha 1->6D-Glucose. Stachyose + H2O <=> D-Gal alpha 1->6D-Gal alpha 1->6D-Glucose + D-Fructose (R03635, EC 3.2.1.26). Catalysed by beta-fructofuranosidase: IBG28_08005.
* D-Gal alpha 1->6D-Gal alpha 1->6D-Glucose <=> D-Galactose. D-Gal alpha 1->6D-Gal alpha 1->6D-Glucose + H2O <=> D-Galactose + Melibiose (R05549, EC 3.2.1.22). Catalysed by alpha-galactosidase: IBG28_03195; alpha-galactosidase: IBG28_09390.
* Raffinose <=> Stachyose. Stachyose + H2O <=> Raffinose + D-Galactose (R03634, EC 3.2.1.22). Catalysed by alpha-galactosidase: IBG28_03195; alpha-galactosidase: IBG28_09390.
* sn-Glycerol 3-phosphate <=> Glycerone phosphate. sn-Glycerol 3-phosphate + NAD+ <=> Glycerone phosphate + NADH + H+ (R00842, EC 1.1.1.94). Catalysed by glycerol-3-phosphate dehydrogenase (NAD(P)+): IBG28_10640.
* sn-Glycerol 3-phosphate <=> Glycerone phosphate. sn-Glycerol 3-phosphate + NADP+ <=> Glycerone phosphate + NADPH + H+ (R00844, EC 1.1.1.94). Catalysed by glycerol-3-phosphate dehydrogenase (NAD(P)+): IBG28_10640.
* sn-Glycerol 3-phosphate <=> Glycerol. ATP + Glycerol <=> ADP + sn-Glycerol 3-phosphate (R00847, EC 2.7.1.30). Catalysed by glycerol kinase: glpK (IBG28_02890).
* sn-Glycerol 3-phosphate <=> Glycerone phosphate. sn-Glycerol 3-phosphate + FAD <=> Glycerone phosphate + FADH2 (R00848, EC 1.1.5.3). Catalysed by glycerol-3-phosphate dehydrogenase: glpD (IBG28_02880).
* 1-Organyl-2-lyso-sn-glycero-3-phosphocholine <=> 1-Radyl-2-acyl-sn-glycero-3-phosphocholine. 1-Radyl-2-acyl-sn-glycero-3-phosphocholine + H2O <=> 1-Organyl-2-lyso-sn-glycero-3-phosphocholine + Carboxylate (R07387, EC 3.1.1.4). Catalysed by phospholipase A1/A2: IBG28_14445.
* 1,2-Diacyl-sn-glycerol <=> Phosphatidate. ATP + 1,2-Diacyl-sn-glycerol <=> ADP + Phosphatidate (R02240, EC 2.7.1.107). Catalysed by diacylglycerol kinase (ATP): IBG28_19800; diacylglycerol kinase (ATP): IBG28_01095.
* N-Acetyl-D-glucosamine 6-phosphate <=> D-Glucosamine 6-phosphate. N-Acetyl-D-glucosamine 6-phosphate + H2O <=> D-Glucosamine 6-phosphate + Acetate (R02059, EC 3.5.1.25). Catalysed by N-acetylglucosamine-6-phosphate deacetylase: nagA (IBG28_13390).
* 1-Aminocyclopropane-1-carboxylate <=> 2-Oxobutanoate. 1-Aminocyclopropane-1-carboxylate + H2O <=> 2-Oxobutanoate + Ammonia (R00997, EC 3.5.99.7). Catalysed by 1-aminocyclopropane-1-carboxylate deaminase: IBG28_03740.
* Lactosylceramide <=> Globotriaosylceramide. H2O + Globotriaosylceramide <=> D-Galactose + Lactosylceramide (R05961, EC 3.2.1.22). Catalysed by alpha-galactosidase: IBG28_03195; alpha-galactosidase: IBG28_09390.
* 4-(4-Deoxy-alpha-D-gluc-4-enuronosyl)-D-galacturonate <=> 5-Dehydro-4-deoxy-D-glucuronate. 4-(4-Deoxy-alpha-D-gluc-4-enuronosyl)-D-galacturonate <=> 2 5-Dehydro-4-deoxy-D-glucuronate (R04382, EC 4.2.2.6). Catalysed by oligogalacturonide lyase: IBG28_03280.
* Digalacturonate <=> 4-Deoxy-L-threo-hex-4-enopyranuronate. Digalacturonate <=> 4-Deoxy-L-threo-hex-4-enopyranuronate + D-Galacturonate (R13198, EC 4.2.2.6). Catalysed by oligogalacturonide lyase: IBG28_03280.
* 4-Deoxy-L-threo-hex-4-enopyranuronate <=> 5-Dehydro-4-deoxy-D-glucuronate (R13196, EC 4.2.99.25). Catalysed by unsaturated pyranuronate lyase: IBG28_03315.
* Ethanolamine <=> Acetaldehyde. Ethanolamine <=> Acetaldehyde + Ammonia (R00749, EC 4.3.1.7). Catalysed by ethanolamine ammonia-lyase large subunit: IBG28_02130; ethanolamine ammonia-lyase small subunit: eutC (IBG28_02125).

Name of this pathway: Metabolic pathways - Marinomonas arctica
KEGG pathway mard01100
